Lactobacillus rhamnosus strain AMC143 (Tjmoutinho/Lactobacillus): Porphyrin and chlorophyll metabolism
Organism: Lacticaseibacillus rhamnosus
14 reactions and 5 genes.
The model file names no subsystems; reactions are grouped by the subsystem or pathway that their identifiers have in BiGG, VMH, KEGG or MetaCyc, so a group may be only a fragment of its pathway.

- ATP + L-Glutamate + tRNA-Glu -> PPi + AMP + H+ + L-Glutamyl-tRNA-Glu in the cytosol. L-Glutamate:tRNA(Glu) ligase (AMP-forming) (EC 6.1.1.17, 6.1.1.24), encoded by 47715_._245_._peg_._3270 or 47715_._245_._peg_._3271.
- O2 + 2 H+ + CoproporphyrinogenIII <-> 2 H2O + 2 CO2 + ProtoporphyrinogenIX in the cytosol. Coproporphyrinogen:oxygen oxidoreductase(decarboxylating) (EC 1.3.3.3), encoded by 47715_._245_._peg_._1303.
- Protoporphyrin + Fe2+ <-> Heme + 2 H+ in the cytosol. protoheme ferro-lyase (protoporphyrin-forming) (EC 4.99.1.1), encoded by 47715_._245_._peg_._785 or 47715_._245_._peg_._786.
- 6 H2O + 2 Protoporphyrin -> 3 O2 + 2 ProtoporphyrinogenIX in the cytosol. Protoporphyrinogen-IX:oxygen oxidoreductase (EC 1.3.3.4), no gene assigned.
- 4 CO2 + CoproporphyrinogenIII -> 4 H+ + UroporphyrinogenIII in the cytosol. Uroporphyrinogen-III carboxy-lyase (EC 4.1.1.37), no gene assigned.
- 2 S-Adenosyl-L-methionine + UroporphyrinogenIII -> 2 S-Adenosyl-homocysteine + H+ + Precorrin 2 in the cytosol. S-Adenosyl-L-methionine:uroporphyrin-III C-methyltransferase (EC 2.1.1.107), no gene assigned.
- NAD + Precorrin 2 -> NADH + 2 H+ + Sirohydrochlorin in the cytosol. S-Adenosyl-L-methionine:uroporphyrin-III C-methyltransferase (EC 1.3.1.76), no gene assigned.
- Sirohydrochlorin + Fe2+ -> 2 H+ + Siroheme in the cytosol. S-Adenosyl-L-methionine:uroporphyrin-III C-methyltransferase (EC 4.99.1.4), no gene assigned.
- Nicotinate ribonucleotide + Dimethylbenzimidazole -> H+ + Niacin + alpha-Ribazole 5'-phosphate in the cytosol. Nicotinate-nucleotide:dimethylbenzimidazole phospho-D-ribosyltransferase (EC 2.4.2.21), no gene assigned.
- H2O + alpha-Ribazole 5'-phosphate -> Phosphate + alpha-Ribazole in the cytosol. alpha-ribazole 5-phosphate phosphatase (EC 3.1.3.73), no gene assigned.
- alpha-Ribazole + Adenosylcobinamide-GDP -> H+ + GMP + Calomide in the cytosol. Adenosylcobalamin 5'-phosphate synthase (EC 2.7.8.26), no gene assigned.
- ATP + H+ + Cobinamide -> Triphosphate + Adenosyl cobinamide in the cytosol. ATP:cobinamide Cobeta-adenosyltransferase (EC 2.5.1.17), no gene assigned.
- GTP + Adenosyl cobinamide -> GDP + H+ + Adenosyl cobinamide phosphate in the cytosol. rxn04413 (EC 2.7.1.156), no gene assigned.
- GTP + Adenosyl cobinamide phosphate -> PPi + H+ + Adenosylcobinamide-GDP in the cytosol. Adenosyl cobinamide phosphate guanyltransferase (EC 2.7.7.62), no gene assigned.

Genes: 47715_._245_._peg_._3270, 47715_._245_._peg_._3271, 47715_._245_._peg_._1303, 47715_._245_._peg_._785, 47715_._245_._peg_._786